# Acarbose and validamycin biosynthesis - Salmonella enterica subsp. enterica serovar Gallinarum/pullorum CDC1983-67
KEGG pathway sega00525
Organism: Salmonella enterica subsp. enterica serovar Gallinarum/pullorum CDC1983-67 (Prokaryotes > Bacteria > Enterobacteria > Salmonella)
The steps and any description are KEGG's general ones. This genome's genes are matched to them by orthology.
Class: Metabolism > Biosynthesis of other secondary metabolites

[Reactions]
  D-Glucose 1-phosphate => dTDP-glucose. dTTP + D-Glucose 1-phosphate <=> Diphosphate + dTDP-glucose (R02328, EC 2.7.7.24). Catalysed by glucose-1-phosphate thymidylyltransferase: rfbA (SPUCDC_0802).
  dTDP-glucose => dTDP-4-oxo-6-deoxy-D-glucose. dTDP-glucose <=> dTDP-4-oxo-6-deoxy-D-glucose + H2O (R06513, EC 4.2.1.46). Catalysed by dTDP-glucose 4,6-dehydratase: rfbB (SPUCDC_0800), rffG (SPUCDC_3490).

[Compounds on the reference map, across all species]
D-Glucose 1-phosphate; dTDP-glucose; dTDP-4-amino-4,6-dideoxy-D-glucose; Acarbose; dTDP-4-oxo-6-deoxy-D-glucose; Validamycin A; 2-epi-5-epi-Valiolone; 2-epi-5-epi-Valiolone 7-phosphate; 5-epi-Valiolone 7-phosphate; 5-epi-Valiolone; 2-Keto-5-epi-valiolone; Valienone; Valienone 7-phosphate; Salbostatin; Cetoniacytone A; Validoxylamine A; alpha-D-Sedoheptulopyranose 7-phosphate; Acarbose 7IV-phosphate; 5-epi-Valiolol 7-phosphate; 1-epi-Valienol 7-phosphate; 1,7-Diphospho-1-epi-valienol; NDP-1-epi-valienol 7-phosphate; dTDP-acarviose-7-phosphate; 1-epi-Valienol 1-phosphate; NDP-1-epi-valienol; Salbostatin 6'-phosphate; Validamine 7-phosphate; Validone 7-phosphate; Validoxylamine A 7'-phosphate; 2-Amino-5-epi-valiolone; 2-Aminovalienone; Cetoniacytone B; Validamycin B; Valienol 1-phosphate; GDP-valienol; Valienol 7-phosphate

[Related pathways]
  Pentose phosphate pathway; Amino sugar and nucleotide sugar metabolism
